One subsystem of Bacillota_E_sp_3 (MetabioinfomicsLab/Sanguineti_2025_code), a genome-scale metabolic model of an organism or community that the file does not name: 6 reactions and 5 genes.

- L-Glutamate ⇌ D-Glutamate in the cytosol. glutamate racemase (EC 5.1.1.3), encoded by mca_mca_bin_173119_contig_155851_1382_2536.
- ATP + D-Glutamate + UDP-N-acetylmuramoyl-L-alanine → ADP + Phosphate + H+ + UDP-N-acetylmuramoyl-L-alanyl-D-glutamate in the cytosol. UDP-N-acetylmuramoyl-L-alanine:D-glutamate ligase(ADP-forming) (EC 6.3.2.9), encoded by mca_mca_bin_173119_contig_78321_1434_52.
- UTP + N-Acetyl-D-glucosamine1-phosphate ⇌ PPi + UDP-N-acetylglucosamine in the cytosol. UTP:N-acetyl-alpha-D-glucosamine-1-phosphate uridylyltransferase (EC 2.7.7.23), encoded by mca_mca_bin_173119_contig_122977_2441_1065.
- Phosphoenolpyruvate + UDP-N-acetylglucosamine → Phosphate + UDP-N-acetylglucosamine enolpyruvate in the cytosol. Phosphoenolpyruvate:UDP-N-acetyl-D-glucosamine 1-carboxyvinyl-transferase (EC 2.5.1.7), encoded by mca_mca_bin_173119_contig_89435_972_1.
- UDP-N-acetylglucosamine + Undecaprenyl-diphospho-N-acetylmuramoyl-L-alanyl-D-glutamyl-meso-2-6-diaminopimeloyl-D-alanyl-D-alanine ⇌ UDP + Undecaprenyl-diphospho-N-acetylmuramoyl--N-acetylglucosamine-L-ala-D-glu-meso-2-6-diaminopimeloyl-D-ala-D-ala in the cytosol. UDP-N-acetyl-D-glucosamine:undecaprenyl-diphospho-N-acetylmuramoyl-L-alanyl-gamma-D-glutamyl-meso-2,6-diaminopimeloyl-D-alanyl-D-alanine 4-beta-N-acetylglucosaminlytransferase (EC 2.4.1.227), encoded by mca_mca_bin_173119_contig_143304_1683_577.
- UDP-N-acetylglucosamine + MurAc(oyl-L-Ala-D-gamma-Glu-L-Lys-D-Ala-D-Ala)-diphospho- undecaprenol ⇌ UDP + Undecaprenyl-diphospho-N-acetylmuramoyl-(N-acetylglucosamine)-L-alanyl-gamma-D-glutamyl-L-lysyl-D-alanyl-D-alanine in the cytosol. UDP-N-acetyl-D-glucosamine:N-acetyl-alpha-D-muramyl(oyl-L-Ala-gamma-D-Glu-L-Lys-D-Ala-D-Ala)-diphosphoundecaprenol 4-beta-N-acetylglucosaminlytransferase (EC 2.4.1.227), encoded by mca_mca_bin_173119_contig_143304_1683_577.

Genes: mca_mca_bin_173119_contig_155851_1382_2536, mca_mca_bin_173119_contig_122977_2441_1065, mca_mca_bin_173119_contig_89435_972_1, mca_mca_bin_173119_contig_78321_1434_52, mca_mca_bin_173119_contig_143304_1683_577

Subsystem: seed.pwy147